Pyruvate metabolism in Bacteroides ihuae
Subsystem of 1852362.3 (emmamglass/ProbioticsAndWomensHealth), a genome-scale metabolic model of Bacteroides ihuae. It holds 14 reactions and 21 genes.
The model file names no subsystems; reactions are grouped by the subsystem or pathway that their identifiers have in BiGG, VMH, KEGG or MetaCyc, so a group may be only a fragment of its pathway.
The model names genes by KEGG entries, such as efc:EFAU004_01644. These are probably homologs, not this organism's own genes.

- (R)-S-Lactoylglutathione ⇌ GSH + 2-Oxopropanal in the cytosol. (R)-S-Lactoylglutathione methylglyoxal-lyase (isomerizing) (EC 4.4.1.5), encoded by efc:EFAU004_01644 or egv:EGCR1_01700 or bfr:BF2387 or bxy:BXY_45800.
- H2O + (R)-S-Lactoylglutathione ⇌ D-Lactate + GSH + H+ in the cytosol. Glyoxalase Ii (EC 3.1.2.6), encoded by bfr:BF2026 or btm:MC28_G053 or tur:AT726_10585.
- NAD + D-Lactate ⇌ NADH + Pyruvate + H+ in the cytosol. D-Lactate Dehydrogenase (EC 1.1.1.28), encoded by boa:Bovatus_01659 or mkn:MKAN_03965.
- L-Malate + NADP ⇌ NADPH + CO2 + Pyruvate in the cytosol. Malate Dehydrogenase (Oxaloacetate Decarboxylating) (Nadp+) (EC 1.1.1.40), encoded by bcel:BcellWH2_01379.
- CoA + Pyruvate ⇌ Formate + Acetyl-CoA in the cytosol. Pyruvate Formate Lyase (EC 2.3.1.54), encoded by boa:Bovatus_04977 or geo:Geob_3258.
- CoA + Acetyl adenylate ⇌ AMP + Acetyl-CoA + H+ in the cytosol. Acetyl Adenylate:Coa Acetyltransferase (EC 6.2.1.1), encoded by bfr:BF0528 or rch:RUM_09930.
- H2O + Acetyl-CoA → CoA + Acetate + H+ in the cytosol. Acetyl-CoA hydrolase (EC 3.1.2.1), encoded by aex:Astex_0115.
- ATP + Acetate → Acetyl adenylate + PPi in the cytosol. ATP:acetate adenylyltransferase (EC 6.2.1.1), encoded by bfr:BF0528 or rch:RUM_09930.
- Ferricytochrome b1 + H2O + Pyruvate ⇌ Ferrocytochrome b1 + CO2 + Acetate + 2 H+ in the cytosol. Pyruvate:Ubiquinone Oxidoreductase (EC 1.2.5.1), encoded by chu:CHU_2249.
- ATP + Phosphate + Pyruvate → PPi + AMP + Phosphoenolpyruvate + 2 H+ in the cytosol. Ppdk (EC 2.7.9.1), encoded by bcel:BcellWH2_00474.
- NTP + Pyruvate ⇌ NDP + Phosphoenolpyruvate + H+ in the cytosol. NTP:pyruvate O2-phosphotransferase (EC 2.7.1.40), encoded by boa:Bovatus_02953.
- H2O + ATP + Pyruvate → Phosphate + AMP + Phosphoenolpyruvate + 3 H+ in the cytosol. ATP:pyruvate, water phosphotransferase (EC 2.7.9.2), encoded by tte:TTE0164.
- NAD + L-Malate ⇌ NADH + CO2 + Pyruvate in the cytosol. 'malic' enzyme (EC 1.1.1.38, 1.1.1.39), encoded by cyi:CBM981_0512.
- Oxaloacetate + H+ → CO2 + Pyruvate in the cytosol. Oxaloacetate Carboxy-Lyase (Pyruvate-Forming) (EC 1.1.1.38, 1.1.1.40, 4.1.1.112), encoded by bcae:A4V03_12480.